AGORA2 Helicobacter pylori SouthAfrica7: Terpenoid backbone biosynthesis
Organism: Helicobacter pylori SouthAfrica7
14 reactions and 9 genes.
Reactions are grouped by the subsystem they have in other AGORA2 strains.

1. 1-deoxy-D-xylulose 5-phosphate synthase, EC 4.1.3.37
   Glyceraldehyde 3-phosphate + proton + Pyruvate -> Carbon dioxide + 1-deoxy-D-xylulose 5-phosphate  (cytoplasm)
   Genes: 907239.3.351.peg
   MetaNetX MNXR55306

2. 1-deoxy-D-xylulose reductoisomerase, reversible, EC 1.1.1.267
   1-deoxy-D-xylulose 5-phosphate + proton + Nicotinamide adenine dinucleotide phosphate - reduced <-> 2-C-methyl-D-erythritol 4-phosphate + Nicotinamide adenine dinucleotide phosphate  (cytoplasm)
   Genes: HPSA_RS01070 or WP_000260850.1
   MetaNetX MNXR1818

3. 2-C-methyl-D-erythritol 4-phosphate cytidylyltransferase, EC 2.7.7.60
   2-C-methyl-D-erythritol 4-phosphate + CTP + proton -> 4-(cytidine 5-diphospho)-2-C-methyl-D-erythritol + Diphosphate  (cytoplasm)
   Genes: HPSA_RS02105
   MetaNetX MNXR69431

4. 4-(cytidine 5-diphospho)-2-C-methyl-D-erythritol kinase, EC 2.7.1.148
   4-(cytidine 5-diphospho)-2-C-methyl-D-erythritol + ATP -> 2-phospho-4-(cytidine 5-diphospho)-2-C-methyl-D-erythritol + ADP + proton  (cytoplasm)
   Genes: HPSA_RS06610
   MetaNetX MNXR1102

5. 2-C-methyl-D-erythritol 2,4-cyclodiphosphate synthase, EC 4.6.1.12
   2-phospho-4-(cytidine 5-diphospho)-2-C-methyl-D-erythritol -> 2-C-methyl-D-erythritol 2,4-cyclodiphosphate + CMP  (cytoplasm)
   Genes: HPSA_RS02105
   MetaNetX MNXR3474

6. 2C-methyl-D-erythritol 2,4 cyclodiphosphate dehydratase, EC 1.17.7.1
   2-C-methyl-D-erythritol 2,4-cyclodiphosphate + Nicotinamide adenine dinucleotide - reduced -> 1-hydroxy-2-methyl-2-(E)-butenyl 4-diphosphate + Water + Nicotinamide adenine dinucleotide  (cytoplasm)
   Genes: HPSA_RS02865
   MetaNetX MNXR55700

7. 1-hydroxy-2-methyl-2-(E)-butenyl 4-diphosphate reductase (dmpp), EC 1.17.1.2
   1-hydroxy-2-methyl-2-(E)-butenyl 4-diphosphate + proton + Nicotinamide adenine dinucleotide - reduced -> Dimethylallyl diphosphate + Water + Nicotinamide adenine dinucleotide  (cytoplasm)
   Genes: HPSA_RS04915 or WP_000403556.1
   MetaNetX MNXR68731

8. 4-hydroxy-3-methylbut-2-enyl diphosphate reductase (NADP), reversible, EC 1.17.1.2
   1-hydroxy-2-methyl-2-(E)-butenyl 4-diphosphate + proton + Nicotinamide adenine dinucleotide phosphate - reduced <-> Dimethylallyl diphosphate + Water + Nicotinamide adenine dinucleotide phosphate  (cytoplasm)
   Genes: HPSA_RS04915 or WP_000403556.1
   MetaNetX MNXR71767

9. dimethylallyl-diphosphate:leachianone-G 2-dimethylallyltransferase
   Dimethylallyl diphosphate + Leachianone G <-> Diphosphate + Sophoraflavanone G  (cytoplasm)
   Genes: HPSA_RS06460

10. 1-hydroxy-2-methyl-2-(E)-butenyl 4-diphosphate reductase (ipdp), EC 1.17.1.2
   1-hydroxy-2-methyl-2-(E)-butenyl 4-diphosphate + proton + Nicotinamide adenine dinucleotide - reduced -> Water + Isopentenyl diphosphate + Nicotinamide adenine dinucleotide  (cytoplasm)
   Genes: HPSA_RS04915 or WP_000403556.1
   MetaNetX MNXR55660

11. all-trans-Heptaprenyltransferase, EC 2.5.1.90
   all-trans-Heptaprenyl diphosphate + Isopentenyl diphosphate -> all-trans-Octaprenyl diphosphate + Diphosphate  (cytoplasm)
   MetaNetX MNXR74518

12. trans-hexaprenyltranstransferase, EC 2.5.1.30
   all-trans-Hexaprenyl diphosphate + Isopentenyl diphosphate -> all-trans-Heptaprenyl diphosphate + Diphosphate  (cytoplasm)
   MetaNetX MNXR69238

13. Hexaprenyl-pyrophosphate-synthase, EC 2.5.1.83
   Farnesyl diphosphate + 3 Isopentenyl diphosphate -> all-trans-Hexaprenyl diphosphate + 3 Diphosphate  (cytoplasm)
   MetaNetX MNXR57406

14. isopentenyl-diphosphateNAD(P)+ oxidoreductase, EC 1.17.1.2
   1-hydroxy-2-methyl-2-(E)-butenyl 4-diphosphate + proton + Nicotinamide adenine dinucleotide phosphate - reduced -> Water + Isopentenyl diphosphate + Nicotinamide adenine dinucleotide phosphate  (cytoplasm)
   Genes: HPSA_RS04915 or WP_000403556.1
   MetaNetX MNXR57060

Genes: HPSA_RS06610, HPSA_RS04915, WP_000403556.1, HPSA_RS01070, WP_000260850.1, 907239.3.351.peg, HPSA_RS06460, HPSA_RS02865, HPSA_RS02105